Citric Acid Cycle in an organism or community that the file does not name
Subsystem of E_coli_E2348_69 (behzadk/ParaGEM), a genome-scale metabolic model of an organism or community that the file does not name. It holds 16 reactions and 34 genes.
The model file names no subsystems; reactions are grouped by the subsystem or pathway that their identifiers have in BiGG, VMH, KEGG or MetaCyc, so a group may be only a fragment of its pathway.

1. Oxoglutarate dehydrogenase (dihydrolipoamide S-succinyltransferase) (AKGDb), EC 2.3.1.61
   CoA + S Succinyldihydrolipoamide => Succinyl-CoA + Dihydrolipoamide  (cytosol)
   Genes: CAS11919_1

2. Succinyl-CoA synthetase (ADP-forming) (SUCOAS), EC 6.2.1.5
   ATP + CoA + Succinate <=> ADP + Phosphate + Succinyl-CoA  (cytosol)
   Genes: (CAS08155_1 and CAS08156_1) or (CAS11921_1 and CAS11922_1)

3. Fumarate reductase (FRD3), EC 1.3.99.1
   2-Demethylmenaquinol 8 + Fumarate => 2-Demethylmenaquinone 8 + Succinate  (cytosol)
   Genes: CAS12027_1 and CAS12028_1 and CAS12029_1 and CAS12030_1

4. Fumarase (FUM), EC 4.2.1.2
   Fumarate + H2O <=> L-Malate  (cytosol)
   Genes: CAS09244_1 or CAS09245_1 or CAS11997_1

5. Malate dehydrogenase (MDH), EC 1.1.1.37
   L-Malate + NAD+ <=> H+ + NADH + Oxaloacetate  (cytosol)
   Genes: CAS08301_1 or CAS11055_1

6. Citrate synthase (CS), EC 2.3.3.3
   Acetyl-CoA + H2O + Oxaloacetate => Citrate + CoA + H+  (cytosol)
   Genes: CAS08148_1

7. Aconitase (ACONT), EC 4.2.1.3
   Citrate <=> Isocitrate  (cytosol)
   Genes: CAS07669_1 or CAS08196_1 or CAS09016_1

8. Aconitase (half-reaction B, Isocitrate hydro-lyase) (ACONTb), EC 4.2.1.3
   Cis-Aconitate + H2O <=> Isocitrate  (cytosol)
   Genes: CAS07669_1 or CAS08196_1 or CAS09016_1

9. Isocitrate dehydrogenase (NADP) (ICDHyr), EC 1.1.1.42
   Isocitrate + NADP+ <=> 2-Oxoglutarate + CO2 + NADPH  (cytosol)
   Genes: CAS08825_1

10. 2-Oxogluterate dehydrogenase (AKGDH), EC 2.3.1.61
   2-Oxoglutarate + CoA + NAD+ => CO2 + NADH + Succinyl-CoA  (cytosol)
   Genes: (CAS07667_1 and CAS08153_1 and CAS08154_1) or (CAS07667_1 and CAS11918_1 and CAS11919_1) or (CAS07814_1 and CAS11918_1 and CAS11919_1)

11. Aconitase (half-reaction A, Citrate hydro-lyase) (ACONTa), EC 4.2.1.3
   Citrate <=> Cis-Aconitate + H2O  (cytosol)
   Genes: CAS07669_1 or CAS08196_1 or CAS09016_1

12. Citrate lyase (CITL), EC 4.1.3.6
   Citrate => Acetate + Oxaloacetate  (cytosol)
   Genes: (CAS08064_1 and CAS08065_1 and CAS08066_1) or (CAS08063_1 and CAS08064_1 and CAS08065_1 and CAS08066_1)

13. Malate dehydrogenase (ubiquinone 8 as acceptor) (MDH2)
   L-Malate + Ubiquinone-8 => Oxaloacetate + Ubiquinol-8  (cytosol)
   Genes: CAS09903_1

14. Malate dehydrogenase (menaquinone 8 as acceptor) (MDH3)
   L-Malate + Menaquinone 8 => Menaquinol 8 + Oxaloacetate  (cytosol)
   Genes: CAS09903_1

15. Fumarate reductase (FRD2)
   Fumarate + Menaquinol 8 => Menaquinone 8 + Succinate  (cytosol)
   Genes: CAS12027_1 and CAS12028_1 and CAS12029_1 and CAS12030_1

16. Succinate dehydrogenase (SUCD1), EC 1.3.5.1
   FADH2 + Fumarate => FAD + Succinate  (cytosol)
   Genes: CAS12078_1 or (CAS08149_1 and CAS08150_1 and CAS08151_1 and CAS08152_1)

Genes: CAS07669_1, CAS08196_1, CAS09016_1, CAS11919_1, CAS07667_1, CAS08153_1, CAS08154_1, CAS11918_1, CAS07814_1, CAS08064_1, CAS08065_1, CAS08066_1, CAS08063_1, CAS08148_1, CAS12027_1, CAS12028_1, CAS12029_1, CAS12030_1, CAS09244_1, CAS09245_1, CAS11997_1, CAS08825_1, CAS08301_1, CAS11055_1, CAS09903_1, CAS12078_1, CAS08149_1, CAS08150_1, CAS08151_1, CAS08152_1, CAS08155_1, CAS08156_1, CAS11921_1, CAS11922_1